beta-Alanine metabolism in Desulfobacca acetoxidans DSM 11109
Subsystem of KBase model GCF_000195295.1, a genome-scale metabolic model of Desulfobacca acetoxidans DSM 11109. It holds 3 reactions and 4 genes.
The model file names no subsystems; reactions are grouped by the subsystem or pathway that their identifiers have in BiGG, VMH, KEGG or MetaCyc, so a group may be only a fragment of its pathway.

1. 3-Hydroxypropionyl-CoA hydro-lyase (rxn02181_c0), EC 4.2.1.116, 4.2.1.17
   3-Hydroxypropanoyl-CoA ⇌ H2O + Acrylyl-CoA  (cytosol)
   Genes: DESAC_RS07880 and DESAC_RS11950
   KEGG R03045

2. L-aspartate 1-carboxy-lyase (beta-alanine-forming) (rxn00346_c0), EC 4.1.1.11, 4.1.1.15
   L-Aspartate + H+ → CO2 + beta-Alanine  (cytosol)
   Genes: DESAC_RS06955
   KEGG R00489

3. (R)-Pantoate:beta-alanine ligase (AMP-forming) (rxn01791_c0), EC 6.3.2.1
   ATP + beta-Alanine + Pantoate → PPi + AMP + 2 H+ + PAN  (cytosol)
   Genes: DESAC_RS06960
   KEGG R02473

Genes: DESAC_RS07880, DESAC_RS11950, DESAC_RS06955, DESAC_RS06960